A KEGG organism pathway
Organism: Amaranthus tricolor (tampala) (Eukaryotes > Plants > Eudicots > Amaranth family) (part 6 of 13)
Genes are placed on KEGG's reference pathway by orthology. The organism may not use every step.

Reaction sequence 85:
2. O-Acetyl-L-serine + Hydrogen sulfide <=> L-Cysteine. O-Acetyl-L-serine + Hydrogen sulfide <=> L-Cysteine + Acetate (R00897, EC 2.5.1.47). Catalysed by cysteine synthase: 130797253, 130797254, 130797256, 130797257, 130817768, 130817802, 130818083, 130825772; L-3-cyanoalanine synthase/ cysteine synthase: 130811333.

Reaction sequence 86:
1. L-Glutamate <=> gamma-L-Glutamyl-L-cysteine. ATP + L-Glutamate + L-Cysteine <=> ADP + Orthophosphate + gamma-L-Glutamyl-L-cysteine (R00894, EC 6.3.2.2). Catalysed by glutamate---cysteine ligase: 130804855.
2. gamma-L-Glutamyl-L-cysteine <=> Glutathione. ATP + gamma-L-Glutamyl-L-cysteine + Glycine <=> ADP + Orthophosphate + Glutathione (R00497, EC 6.3.2.3). Catalysed by glutathione synthase: 130828883.

Reaction sequence 87:
1. Sphingosine <=> Sphingosine 1-phosphate. Sphingosine + ATP <=> Sphingosine 1-phosphate + ADP (R01926, EC 2.7.1.91). Catalysed by sphingosine kinase: 130814927, 130823533.
2. Sphingosine 1-phosphate <=> Ethanolamine phosphate. Sphingosine 1-phosphate <=> Ethanolamine phosphate + Hexadecenal (R06516, EC 4.1.2.27). Catalysed by sphinganine-1-phosphate aldolase: 130808634.

Reaction sequence 88:
1. Homogentisate + all-trans-Nonaprenyl diphosphate <=> 2-Methyl-6-solanyl-1,4-benzoquinol. Homogentisate + all-trans-Nonaprenyl diphosphate <=> 2-Methyl-6-solanyl-1,4-benzoquinol + Diphosphate + CO2 (R08782, EC 2.5.1.117). Catalysed by homogentisate solanesyltransferase: 130825112.
2. 2-Methyl-6-solanyl-1,4-benzoquinol <=> Plastoquinol-9. S-Adenosyl-L-methionine + 2-Methyl-6-solanyl-1,4-benzoquinol <=> S-Adenosyl-L-homocysteine + Plastoquinol-9 (R10709, EC 2.1.1.295). Catalysed by MPBQ/MSBQ methyltransferase: 130798551, 130800249.

Reaction sequence 89:
1. L-Arabinose <=> beta-L-Arabinose 1-phosphate. ATP + L-Arabinose <=> ADP + beta-L-Arabinose 1-phosphate (R01754, EC 2.7.1.46). Catalysed by L-arabinokinase: 130803474.
2. beta-L-Arabinose 1-phosphate <=> UDP-L-arabinose. UTP + beta-L-Arabinose 1-phosphate <=> Diphosphate + UDP-L-arabinose (R03077, EC 2.7.7.64). Catalysed by UDP-sugar pyrophosphorylase: 130818202.

Reaction sequence 90:
1. GDP-mannose <=> GDP-4-dehydro-6-deoxy-D-mannose. GDP-mannose <=> GDP-4-dehydro-6-deoxy-D-mannose + H2O (R00888, EC 4.2.1.47). Catalysed by GDPmannose 4,6-dehydratase: 130810050.
2. GDP-4-dehydro-6-deoxy-D-mannose <=> GDP-L-fucose. GDP-L-fucose + NADP+ <=> GDP-4-dehydro-6-deoxy-D-mannose + NADPH + H+ (R05692, EC 1.1.1.271). Catalysed by GDP-L-fucose synthase: 130806028.

Reaction sequence 91:
1. L-Fucose <=> L-Fucose 1-phosphate. ATP + L-Fucose <=> ADP + L-Fucose 1-phosphate (R03161, EC 2.7.1.52). Catalysed by fucokinase / fucose-1-phosphate guanylyltransferase: 130809656.
2. L-Fucose 1-phosphate <=> GDP-L-fucose. GTP + L-Fucose 1-phosphate <=> Diphosphate + GDP-L-fucose (R01951, EC 2.7.7.30). Catalysed by fucokinase / fucose-1-phosphate guanylyltransferase: 130809656.

Reaction sequence 92:
1. Acetyl-CoA + Oxaloacetate <=> Citrate. Reaction R00351 (130806894, 130828951), as in step 1 of reaction sequence 26.
2. Citrate <=> Isocitrate. Reaction R01325 (130818253, 130823623), as in step 2 of reaction sequence 26. Then: Reaction R01900 (130818253, 130823623), as in step 2 of reaction sequence 26. Alternatively: Reaction R01324 (130818253, 130823623), as in step 2 of reaction sequence 26.
3. Isocitrate <=> 2-Oxoglutarate. Reaction R01899 (130801266, 130810290, 130825439), as in step 3 of reaction sequence 26. Then: Reaction R00268 (130801266, 130810290, 130825439), as in step 3 of reaction sequence 26. Alternatively: Reaction R00267 (130801266, 130810290, 130825439), as in step 3 of reaction sequence 26. Alternatively: Reaction R00709 (130797715, 130805372, 130807833, 130810512, 130820692), as in step 3 of reaction sequence 26.
4. 2-Oxoglutarate + Enzyme N6-(lipoyl)lysine => [Dihydrolipoyllysine-residue succinyltransferase] S-succinyldihydrolipoyllysine. 2-Oxoglutarate + Thiamin diphosphate <=> 3-Carboxy-1-hydroxypropyl-ThPP + CO2 (R00621, EC 1.2.4.2). Catalysed by 2-oxoglutarate dehydrogenase E1 component: 130806495, 130828751. Then: 3-Carboxy-1-hydroxypropyl-ThPP + Enzyme N6-(lipoyl)lysine <=> [Dihydrolipoyllysine-residue succinyltransferase] S-succinyldihydrolipoyllysine + Thiamin diphosphate (R03316, EC 1.2.4.2). Catalysed by 2-oxoglutarate dehydrogenase E1 component: 130806495, 130828751. Alternatively: 2-Oxoglutarate + Enzyme N6-(lipoyl)lysine <=> [Dihydrolipoyllysine-residue succinyltransferase] S-succinyldihydrolipoyllysine + CO2 (R01700, EC 1.2.4.2). Catalysed by 2-oxoglutarate dehydrogenase E1 component: 130806495, 130828751.
5. [Dihydrolipoyllysine-residue succinyltransferase] S-succinyldihydrolipoyllysine => Succinyl-CoA + Enzyme N6-(dihydrolipoyl)lysine. Succinyl-CoA + Enzyme N6-(dihydrolipoyl)lysine <=> CoA + [Dihydrolipoyllysine-residue succinyltransferase] S-succinyldihydrolipoyllysine (R02570, EC 2.3.1.61). Catalysed by 2-oxoglutarate dehydrogenase E2 component (dihydrolipoamide succinyltransferase): 130815428, 130818279, 130824535.
6. Enzyme N6-(dihydrolipoyl)lysine <=> Enzyme N6-(lipoyl)lysine. Reaction R07618 (130804390, 130804408, 130811506), as in step 4 of reaction sequence 21.
7. Succinyl-CoA <=> Succinate. GTP + Succinate + CoA <=> GDP + Orthophosphate + Succinyl-CoA (R00432, EC 6.2.1.4). Catalysed by succinyl-CoA synthetase alpha subunit: 130805027, 130805825; succinyl-CoA synthetase beta subunit: 130823131. Alternatively: ITP + Succinate + CoA <=> IDP + Orthophosphate + Succinyl-CoA (R00727, EC 6.2.1.4). Catalysed by succinyl-CoA synthetase alpha subunit: 130805027, 130805825; succinyl-CoA synthetase beta subunit: 130823131.
8. Succinate <=> Fumarate. Quinone + Succinate <=> Hydroquinone + Fumarate (R02164, EC 1.3.5.1). Catalysed by succinate dehydrogenase (ubiquinone) flavoprotein subunit: 130807412, 130820825; succinate dehydrogenase (ubiquinone) iron-sulfur subunit: 130805210, 130806716, 130808408; succinate dehydrogenase (ubiquinone) cytochrome b560 subunit: 130805000, 130806527.
9. Fumarate <=> (S)-Malate. (S)-Malate <=> Fumarate + H2O (R01082, EC 4.2.1.2). Catalysed by fumarate hydratase, class II: 130813953.
10. (S)-Malate <=> Oxaloacetate. Reaction R00342 (130809460, 130810481, 130799129, 130807353, 130808194, 130814494, 130817461, 130821375), as in step 6 of reaction sequence 36.

Reaction sequence 93 (genes listed for only part of it):
1. trans,trans-Farnesyl diphosphate <=> Presqualene diphosphate. 2 trans,trans-Farnesyl diphosphate <=> Diphosphate + Presqualene diphosphate (R00702, EC 2.5.1.21). Catalysed by farnesyl-diphosphate farnesyltransferase: 130821625.
2. Presqualene diphosphate <=> Squalene. Presqualene diphosphate + NADPH + H+ <=> Diphosphate + Squalene + NADP+ (R02872, EC 2.5.1.21). Catalysed by farnesyl-diphosphate farnesyltransferase: 130821625.
3. Squalene <=> (S)-2,3-Epoxysqualene. Squalene + Oxygen + [Reduced NADPH---hemoprotein reductase] <=> (S)-2,3-Epoxysqualene + [Oxidized NADPH---hemoprotein reductase] + H2O (R02874, EC 1.14.14.17). Catalysed by squalene monooxygenase: 130798108, 130807824.
4. (S)-2,3-Epoxysqualene <=> Lanosterol. Reaction R03199. No gene is listed for this step.
5. Lanosterol <=> 4,4-Dimethyl-5alpha-cholesta-8,14,24-trien-3beta-ol. Lanosterol + 3 [Reduced NADPH---hemoprotein reductase] + 3 Oxygen <=> 4,4-Dimethyl-5alpha-cholesta-8,14,24-trien-3beta-ol + Formate + 3 [Oxidized NADPH---hemoprotein reductase] + 4 H2O (R05640, EC 1.14.14.154). Catalysed by sterol 14alpha-demethylase: 130798023, 130798024.
6. 4,4-Dimethyl-5alpha-cholesta-8,14,24-trien-3beta-ol <=> 14-Demethyllanosterol. 14-Demethyllanosterol + NADP+ <=> 4,4-Dimethyl-5alpha-cholesta-8,14,24-trien-3beta-ol + NADPH + H+ (R05639, EC 1.3.1.70). Catalysed by Delta14-sterol reductase: 130827352.
7. 14-Demethyllanosterol <=> 4alpha-Methylzymosterol-4-carboxylate. Reaction R07509. No gene is listed for this step.
8. 4alpha-Methylzymosterol-4-carboxylate <=> 3-Keto-4-methylzymosterol. Reaction R07494. No gene is listed for this step.
9. 3-Keto-4-methylzymosterol <=> 4alpha-Methylzymosterol. Reaction R07495. No gene is listed for this step.
10. 4alpha-Methylzymosterol <=> 4alpha-Carboxy-5alpha-cholesta-8,24-dien-3beta-ol. Reaction R12403. No gene is listed for this step.
11. 4alpha-Carboxy-5alpha-cholesta-8,24-dien-3beta-ol <=> Zymosterone. Reaction R12404. No gene is listed for this step.
12. Zymosterone <=> Zymosterol. Reaction R12405. No gene is listed for this step.
13. Zymosterol <=> 5alpha-Cholest-8-en-3beta-ol. Zymosterol + NADPH + H+ <=> 5alpha-Cholest-8-en-3beta-ol + NADP+ (R07498, EC 1.3.1.72). Catalysed by Delta24-sterol reductase: 130806205.
14. 5alpha-Cholest-8-en-3beta-ol <=> Lathosterol. Lathosterol <=> 5alpha-Cholest-8-en-3beta-ol (R03353, EC 5.3.3.5). Catalysed by cholestenol Delta-isomerase: 130815529, 130815990, 130828213.
15. Lathosterol <=> 7-Dehydrocholesterol. Lathosterol + 2 Ferrocytochrome b5 + Oxygen + 2 H+ <=> 7-Dehydrocholesterol + 2 Ferricytochrome b5 + 2 H2O (R07215, EC 1.14.19.20). Catalysed by Delta7-sterol 5-desaturase: 130802273, 130825795, 130825948.
16. 7-Dehydrocholesterol <=> Cholesterol. Cholesterol + NAD+ <=> 7-Dehydrocholesterol + NADH + H+ (R01451, EC 1.3.1.21). Catalysed by 7-dehydrocholesterol reductase: 130813920. Alternatively: Cholesterol + NADP+ <=> 7-Dehydrocholesterol + NADPH + H+ (R01456, EC 1.3.1.21). Catalysed by 7-dehydrocholesterol reductase: 130813920.

Reaction sequence 94:
1. 1-Phosphatidyl-D-myo-inositol <=> (GlcNAc)1 (Ino-P)1. UDP-N-acetyl-D-glucosamine + 1-Phosphatidyl-D-myo-inositol <=> UDP + G00143 (R05916, EC 2.4.1.198). Catalysed by phosphatidylinositol N-acetylglucosaminyltransferase subunit A: 130804571; phosphatidylinositol N-acetylglucosaminyltransferase subunit H: 130807644; phosphatidylinositol N-acetylglucosaminyltransferase subunit C: 130800490; phosphatidylinositol N-acetylglucosaminyltransferase subunit Q: 130825750; dolichol phosphate-mannose biosynthesis regulatory protein: 130801690.
2. (GlcNAc)1 (Ino-P)1 <=> (GlcN)1 (Ino-P)1. G00143 + H2O <=> G00144 + Acetate (R05917, EC 3.5.1.89). Catalysed by N-acetylglucosaminylphosphatidylinositol deacetylase: 130814975.
3. (GlcN)1 (Ino-P)1 <=> (GlcN)1 (Ino(acyl)-P)1. G00144 + Palmitoyl-CoA <=> G00145 + CoA (R05918, EC 2.3.-.-). Catalysed by glucosaminylphosphatidylinositol acyltransferase: 130801150.
4. (GlcN)1 (Ino(acyl)-P)1 <=> (GlcN)1 (Ino(acyl)-P)1 (Man)1. Dolichyl phosphate D-mannose + G00145 <=> Dolichyl phosphate + G00146 (R05919, EC 2.4.1.-). Catalysed by GPI mannosyltransferase 1 subunit M: 130807825; GPI mannosyltransferase 1 subunit X: 130818811.
5. (GlcN)1 (Ino(acyl)-P)1 (Man)1 <=> (GlcN)1 (Ino(acyl)-P)1 (Man)2. G00146 + Dolichyl phosphate D-mannose <=> G13128 + Dolichyl phosphate (R12350, EC 2.4.1.-). Catalysed by GPI mannosyltransferase 2: 130797140.
6. (GlcN)1 (Ino(acyl)-P)1 (Man)2 <=> (GlcN)1 (Ino(acyl)-P)1 (Man)2 (EtN)1 (P)1. G13128 + Phosphatidylethanolamine <=> G00148 + 1,2-Diacyl-sn-glycerol (R12351, EC 2.7.-.-). Catalysed by GPI ethanolamine phosphate transferase 1: 130802683.
7. (GlcN)1 (Ino(acyl)-P)1 (Man)2 (EtN)1 (P)1 <=> (GlcN)1 (Ino(acyl)-P)1 (Man)3 (EtN)1 (P)1. Dolichyl phosphate D-mannose + G00148 <=> Dolichyl phosphate + G00149 (R05922, EC 2.4.1.-). Catalysed by GPI mannosyltransferase 3: 130810131.
8. (GlcN)1 (Ino(acyl)-P)1 (Man)3 (EtN)1 (P)1 <=> (GlcN)1 (Ino(acyl)-P)1 (Man)3 (EtN)2 (P)2. Phosphatidylethanolamine + G00149 <=> 1,2-Diacyl-sn-glycerol + G13044 (R08107, EC 2.7.-.-). Catalysed by GPI ethanolamine phosphate transferase 2/3 subunit F: 130806008; GPI ethanolamine phosphate transferase 3 subunit O: 130801709.
9. (GlcN)1 (Ino(acyl)-P)1 (Man)3 (EtN)2 (P)2 <=> (GlcN)1 (Ino(acyl)-P)1 (Man)3 (EtN)3 (P)3. Phosphatidylethanolamine + G13044 <=> 1,2-Diacyl-sn-glycerol + G13152 (R12702, EC 2.7.-.-). Catalysed by GPI ethanolamine phosphate transferase 2/3 subunit F: 130806008; ethanolamine phosphate transferase 2 subunit G: 130820229.

Reaction sequence 95 (genes listed for only part of it):
1. Malonyl-[acyl-carrier protein] <=> Malonyl-[acp] methyl ester. Reaction R09543. No gene is listed for this step.
2. Malonyl-[acp] methyl ester <=> 3-Ketoglutaryl-[acp] methyl ester. Malonyl-[acp] methyl ester + Malonyl-[acyl-carrier protein] <=> 3-Ketoglutaryl-[acp] methyl ester + CO2 + Acyl-carrier protein (R10115, EC 2.3.1.179). Catalysed by 3-oxoacyl-[acyl-carrier-protein] synthase II: 130806089, 130814499, 130814944, 130823835, 130824132.
3. 3-Ketoglutaryl-[acp] methyl ester <=> 3-Hydroxyglutaryl-[acp] methyl ester. 3-Ketoglutaryl-[acp] methyl ester + NADPH + H+ <=> 3-Hydroxyglutaryl-[acp] methyl ester + NADP+ (R10116, EC 1.1.1.100). Catalysed by 3-oxoacyl-[acyl-carrier protein] reductase: 130821448, 130825965, 130825966.
4. 3-Hydroxyglutaryl-[acp] methyl ester <=> Enoylglutaryl-[acp] methyl ester. 3-Hydroxyglutaryl-[acp] methyl ester <=> Enoylglutaryl-[acp] methyl ester + H2O (R10117, EC 4.2.1.59). Catalysed by 3-hydroxyacyl-[acyl-carrier-protein] dehydratase: 130805051.
5. Enoylglutaryl-[acp] methyl ester <=> Glutaryl-[acp] methyl ester. Enoylglutaryl-[acp] methyl ester + NADPH + H+ <=> Glutaryl-[acp] methyl ester + NADP+ (R10118, EC 1.3.1.10). Catalysed by enoyl-[acyl-carrier protein] reductase I: 130796880, 130817400.
6. Glutaryl-[acp] methyl ester <=> 3-Ketopimeloyl-[acp] methyl ester. Glutaryl-[acp] methyl ester + Malonyl-[acyl-carrier protein] <=> 3-Ketopimeloyl-[acp] methyl ester + CO2 + Acyl-carrier protein (R10119, EC 2.3.1.179). Catalysed by 3-oxoacyl-[acyl-carrier-protein] synthase II: 130806089, 130814499, 130814944, 130823835, 130824132.
7. 3-Ketopimeloyl-[acp] methyl ester <=> 3-Hydroxypimeloyl-[acp] methyl ester. 3-Ketopimeloyl-[acp] methyl ester + NADPH + H+ <=> 3-Hydroxypimeloyl-[acp] methyl ester + NADP+ (R10120, EC 1.1.1.100). Catalysed by 3-oxoacyl-[acyl-carrier protein] reductase: 130821448, 130825965, 130825966.
8. 3-Hydroxypimeloyl-[acp] methyl ester <=> Enoylpimeloyl-[acp] methyl ester. 3-Hydroxypimeloyl-[acp] methyl ester <=> Enoylpimeloyl-[acp] methyl ester + H2O (R10121, EC 4.2.1.59). Catalysed by 3-hydroxyacyl-[acyl-carrier-protein] dehydratase: 130805051.
9. Enoylpimeloyl-[acp] methyl ester <=> Pimeloyl-[acyl-carrier protein] methyl ester. Enoylpimeloyl-[acp] methyl ester + NADPH + H+ <=> Pimeloyl-[acyl-carrier protein] methyl ester + NADP+ (R10122, EC 1.3.1.10). Catalysed by enoyl-[acyl-carrier protein] reductase I: 130796880, 130817400.
10. Pimeloyl-[acyl-carrier protein] methyl ester <=> Pimeloyl-[acyl-carrier protein]. Reaction R09725. No gene is listed for this step.

Reaction sequence 96 (genes listed for only part of it):
1. L-Glutamyl-tRNA(Glu) <=> (S)-4-Amino-5-oxopentanoate. Reaction R04109 (130798980, 130811419), as in step 2 of reaction sequence 18.
2. (S)-4-Amino-5-oxopentanoate <=> 5-Aminolevulinate. Reaction R02272 (130799934), as in step 3 of reaction sequence 18.
3. 5-Aminolevulinate <=> Porphobilinogen. Reaction R00036 (130827390), as in step 4 of reaction sequence 18.
4. Porphobilinogen <=> Hydroxymethylbilane. Reaction R00084 (130800635, 130818849), as in step 5 of reaction sequence 18.
5. Hydroxymethylbilane <=> Uroporphyrinogen III. Reaction R03165 (130797240), as in step 6 of reaction sequence 18.
6. Uroporphyrinogen III <=> Coproporphyrinogen III. Reaction R03197 (130804276, 130816106, 130824340), as in step 7 of reaction sequence 18.
7. Coproporphyrinogen III <=> Coproporphyrin III. Coproporphyrinogen III + 3 Oxygen <=> Coproporphyrin III + 3 Hydrogen peroxide (R04178, EC 1.3.3.15). Catalysed by protoporphyrinogen/coproporphyrinogen III oxidase: 130798309, 130818708.
8. Coproporphyrin III <=> Fe-coproporphyrin III. Fe-coproporphyrin III + 2 H+ <=> Coproporphyrin III + Fe2+ (R11329, EC 4.99.1.9). Catalysed by protoporphyrin/coproporphyrin ferrochelatase: 130797710, 130824112.
9. Fe-coproporphyrin III <=> Heme. Reaction R11522. No gene is listed for this step.

Reaction sequence 97 (genes listed for only part of it):
1. UDP-N-acetyl-alpha-D-glucosamine <=> UDP-3-O-(3-hydroxytetradecanoyl)-N-acetylglucosamine. (3R)-3-Hydroxytetradecanoyl-[acyl-carrier protein] + UDP-N-acetyl-alpha-D-glucosamine <=> Acyl-carrier protein + UDP-3-O-(3-hydroxytetradecanoyl)-N-acetylglucosamine (R04567, EC 2.3.1.129). Catalysed by UDP-N-acetylglucosamine acyltransferase: 130816131.
2. UDP-3-O-(3-hydroxytetradecanoyl)-N-acetylglucosamine <=> UDP-3-O-(3-hydroxytetradecanoyl)-D-glucosamine. UDP-3-O-(3-hydroxytetradecanoyl)-N-acetylglucosamine + H2O <=> UDP-3-O-(3-hydroxytetradecanoyl)-D-glucosamine + Acetate (R04587, EC 3.5.1.108). Catalysed by UDP-3-O-[3-hydroxymyristoyl] N-acetylglucosamine deacetylase: 130821135.
3. UDP-3-O-(3-hydroxytetradecanoyl)-D-glucosamine <=> UDP-2,3-bis(3-hydroxytetradecanoyl)glucosamine. UDP-3-O-(3-hydroxytetradecanoyl)-D-glucosamine + (3R)-3-Hydroxytetradecanoyl-[acyl-carrier protein] <=> UDP-2,3-bis(3-hydroxytetradecanoyl)glucosamine + Acyl-carrier protein (R04550, EC 2.3.1.191). Catalysed by UDP-3-O-[3-hydroxymyristoyl] glucosamine N-acyltransferase: 130823767.
4. UDP-2,3-bis(3-hydroxytetradecanoyl)glucosamine <=> Lipid X. Reaction R04549. No gene is listed for this step.
5. UDP-2,3-bis(3-hydroxytetradecanoyl)glucosamine + Lipid X <=> Lipid A disaccharide. UDP-2,3-bis(3-hydroxytetradecanoyl)glucosamine + Lipid X <=> UDP + Lipid A disaccharide (R04606, EC 2.4.1.182). Catalysed by lipid-A-disaccharide synthase: 130806094.
6. Lipid A disaccharide <=> 2,3,2'3'-Tetrakis(3-hydroxytetradecanoyl)-D-glucosaminyl-1,6-beta-D-glucosamine 1,4'-bisphosphate. ATP + Lipid A disaccharide <=> ADP + 2,3,2'3'-Tetrakis(3-hydroxytetradecanoyl)-D-glucosaminyl-1,6-beta-D-glucosamine 1,4'-bisphosphate (R04657, EC 2.7.1.130). Catalysed by tetraacyldisaccharide 4'-kinase: 130808656.
7. 2,3,2'3'-Tetrakis(3-hydroxytetradecanoyl)-D-glucosaminyl-1,6-beta-D-glucosamine 1,4'-bisphosphate <=> 3-Deoxy-D-manno-octulosonyl-lipid IV(A). 2,3,2'3'-Tetrakis(3-hydroxytetradecanoyl)-D-glucosaminyl-1,6-beta-D-glucosamine 1,4'-bisphosphate + CMP-3-deoxy-D-manno-octulosonate <=> 3-Deoxy-D-manno-octulosonyl-lipid IV(A) + CMP (R04658, EC 2.4.99.12). Catalysed by 3-deoxy-D-manno-octulosonic-acid transferase: 130826784.
8. 3-Deoxy-D-manno-octulosonyl-lipid IV(A) <=> KDO2-lipid IVA. 3-Deoxy-D-manno-octulosonyl-lipid IV(A) + CMP-3-deoxy-D-manno-octulosonate <=> KDO2-lipid IVA + CMP (R05074, EC 2.4.99.13). Catalysed by 3-deoxy-D-manno-octulosonic-acid transferase: 130826784.
9. KDO2-lipid IVA <=> Lauroyl-KDO2-lipid IV(A). Reaction R05146. No gene is listed for this step.
10. Lauroyl-KDO2-lipid IV(A) <=> KDO2-lipid A. Reaction R05075. No gene is listed for this step.

Reaction sequence 98 (genes listed for only part of it):
1. L-Glutamyl-tRNA(Glu) <=> (S)-4-Amino-5-oxopentanoate. Reaction R04109 (130798980, 130811419), as in step 2 of reaction sequence 18.
2. (S)-4-Amino-5-oxopentanoate <=> 5-Aminolevulinate. Reaction R02272 (130799934), as in step 3 of reaction sequence 18.
3. 5-Aminolevulinate <=> Porphobilinogen. Reaction R00036 (130827390), as in step 4 of reaction sequence 18.
4. Porphobilinogen <=> Hydroxymethylbilane. Reaction R00084 (130800635, 130818849), as in step 5 of reaction sequence 18.
5. Hydroxymethylbilane <=> Uroporphyrinogen III. Reaction R03165 (130797240), as in step 6 of reaction sequence 18.
6. Uroporphyrinogen III <=> Precorrin 2. 2 S-Adenosyl-L-methionine + Uroporphyrinogen III <=> 2 S-Adenosyl-L-homocysteine + Precorrin 2 (R03194, EC 2.1.1.107). Catalysed by uroporphyrin-III C-methyltransferase: 130810994.
7. Precorrin 2 <=> Sirohydrochlorin. Reaction R03947. No gene is listed for this step.
8. Sirohydrochlorin <=> Siroheme. Siroheme + 2 H+ <=> Fe2+ + Sirohydrochlorin (R02864, EC 4.99.1.4). Catalysed by sirohydrochlorin ferrochelatase: 130817751.

Reaction sequence 99 (genes listed for only part of it):
1. AMP <=> IMP. AMP + H2O <=> IMP + Ammonia (R00181, EC 3.5.4.6). Catalysed by AMP deaminase: 130800031, 130804758, 130821811.
2. IMP <=> Inosine. IMP + H2O <=> Inosine + Orthophosphate (R01126, EC 3.1.3.5). Catalysed by 5'/3'-nucleotidase: 130813221, 130816020, 130824421.
3. From the substrate of step 1: AMP <=> Adenosine. AMP + H2O <=> Adenosine + Orthophosphate (R00183, EC 3.1.3.5). Catalysed by 5'/3'-nucleotidase: 130813221, 130816020, 130824421.
4. Adenosine <=> Inosine. Reaction R01560. No gene is listed for this step.
5. Inosine <=> Hypoxanthine. Reaction R01863. No gene is listed for this step.
6. Hypoxanthine <=> Xanthine. Hypoxanthine + NAD+ + H2O <=> Xanthine + NADH + H+ (R01768, EC 1.17.1.4). Catalysed by xanthine dehydrogenase/oxidase: 130828765, 130828882. Alternatively: Hypoxanthine + Oxygen + H2O <=> Xanthine + Hydrogen peroxide (R01769, EC 1.17.3.2). Catalysed by xanthine dehydrogenase/oxidase: 130828765, 130828882.
7. Xanthine <=> Urate. Xanthine + NAD+ + H2O <=> Urate + NADH + H+ (R02103, EC 1.17.1.4). Catalysed by xanthine dehydrogenase/oxidase: 130828765, 130828882. Alternatively: Xanthine + H2O + Oxygen <=> Urate + Hydrogen peroxide (R02107, EC 1.17.3.2). Catalysed by xanthine dehydrogenase/oxidase: 130828765, 130828882.

Reaction sequence 100 (genes listed for only part of it):
1. 4-Hydroxybenzoate + all-trans-Polyprenyl diphosphate <=> 4-Hydroxy-3-polyprenylbenzoate. all-trans-Polyprenyl diphosphate + 4-Hydroxybenzoate <=> 4-Hydroxy-3-polyprenylbenzoate + Diphosphate (R05000, EC 2.5.1.39). Catalysed by 4-hydroxybenzoate polyprenyltransferase: 130827401.
2. 4-Hydroxy-3-polyprenylbenzoate <=> 3,4-Dihydroxy-5-polyprenylbenzoate. 4-Hydroxy-3-polyprenylbenzoate + 2 Reduced [2Fe-2S] ferredoxin + Oxygen + 2 H+ <=> 3,4-Dihydroxy-5-polyprenylbenzoate + 2 Oxidized [2Fe-2S] ferredoxin + H2O (R08770, EC 1.14.15.45). Catalysed by 4-hydroxy-3-polyprenylbenzoate 5-hydroxylase / 2-methoxy-6-polyprenylphenol 4-hydroxylase: 130827897.
3. 3,4-Dihydroxy-5-polyprenylbenzoate <=> 3-Methoxy-4-hydroxy-5-polyprenylbenzoate. 3,4-Dihydroxy-5-polyprenylbenzoate + S-Adenosyl-L-methionine <=> 3-Methoxy-4-hydroxy-5-polyprenylbenzoate + S-Adenosyl-L-homocysteine (R08771, EC 2.1.1.114). Catalysed by polyprenyldihydroxybenzoate methyltransferase / 3-demethylubiquinol 3-O-methyltransferase: 130820410.
4. 3-Methoxy-4-hydroxy-5-polyprenylbenzoate <=> 2-Polyprenyl-6-methoxyphenol. 3-Methoxy-4-hydroxy-5-polyprenylbenzoate <=> 2-Polyprenyl-6-methoxyphenol + CO2 (R08772, EC 4.1.1.130). Catalysed by 4-hydroxy-3-methoxy-5-polyprenylbenzoate decarboxylase: 130808518, 130821402.
5. 2-Polyprenyl-6-methoxyphenol <=> 2-Methoxy-6-all-trans-polyprenyl-1,4-benzoquinol. 2-Polyprenyl-6-methoxyphenol + 2 Reduced [2Fe-2S] ferredoxin + Oxygen + 2 H+ <=> 2-Methoxy-6-all-trans-polyprenyl-1,4-benzoquinol + 2 Oxidized [2Fe-2S] ferredoxin + H2O (R13426, EC 1.14.15.46). Catalysed by 4-hydroxy-3-polyprenylbenzoate 5-hydroxylase / 2-methoxy-6-polyprenylphenol 4-hydroxylase: 130827897.
6. 2-Methoxy-6-all-trans-polyprenyl-1,4-benzoquinol <=> 5-Methoxy-2-methyl-3-(all-trans-polyprenyl)benzene-1,4-diol. S-Adenosyl-L-methionine + 2-Methoxy-6-all-trans-polyprenyl-1,4-benzoquinol <=> S-Adenosyl-L-homocysteine + 5-Methoxy-2-methyl-3-(all-trans-polyprenyl)benzene-1,4-diol (R09737, EC 2.1.1.201). Catalysed by 2-methoxy-6-polyprenyl-1,4-benzoquinol methylase: 130808946.
7. 5-Methoxy-2-methyl-3-(all-trans-polyprenyl)benzene-1,4-diol => 2-Polyprenyl-3-methyl-6-methoxy-1,4-benzoquinone. Reaction R13456. No gene is listed for this step.
8. 2-Polyprenyl-3-methyl-6-methoxy-1,4-benzoquinone <=> 2-Polyprenyl-3-methyl-5-hydroxy-6-methoxy-1,4-benzoquinone. Reaction R13408. No gene is listed for this step.
9. 2-Polyprenyl-3-methyl-5-hydroxy-6-methoxy-1,4-benzoquinone <=> Ubiquinone. 2-Polyprenyl-3-methyl-5-hydroxy-6-methoxy-1,4-benzoquinone + S-Adenosyl-L-methionine <=> Ubiquinone + S-Adenosyl-L-homocysteine (R08781, EC 2.1.1.64). Catalysed by polyprenyldihydroxybenzoate methyltransferase / 3-demethylubiquinol 3-O-methyltransferase: 130820410.

Reaction sequence 101:
1. Propanoyl-CoA <=> Propenoyl-CoA. Propanoyl-CoA + Oxygen <=> Propenoyl-CoA + Hydrogen peroxide (R12356, EC 1.3.3.6). Catalysed by acyl-CoA oxidase: 130801245, 130804752, 130806765, 130820171.
2. Propenoyl-CoA <=> 3-Hydroxypropionyl-CoA. 3-Hydroxypropionyl-CoA <=> Propenoyl-CoA + H2O (R03045, EC 4.2.1.17). Catalysed by enoyl-CoA hydratase: 130825223.
3. 3-Hydroxypropionyl-CoA <=> 3-Hydroxypropanoate. 3-Hydroxypropanoate + CoA <=> 3-Hydroxypropionyl-CoA + H2O (R03158, EC 3.1.2.4). Catalysed by 3-hydroxyisobutyryl-CoA hydrolase: 130802904, 130804466, 130804621, 130814737, 130824565, 130826753.
4. 3-Hydroxypropanoate <=> 3-Oxopropanoate. 3-Hydroxypropanoate + NAD+ <=> 3-Oxopropanoate + NADH + H+ (R01608, EC 1.1.1.59). Catalysed by 3-hydroxyisobutyrate/3-hydroxypropionate dehydrogenase: 130823881.
5. 3-Oxopropanoate <=> Acetyl-CoA. 3-Oxopropanoate + CoA + NAD+ <=> Acetyl-CoA + CO2 + NADH + H+ (R00705, EC 1.2.1.18, 1.2.1.27). Catalysed by malonate-semialdehyde dehydrogenase (acetylating) / methylmalonate-semialdehyde dehydrogenase: 130806353. Alternatively: 3-Oxopropanoate + CoA + NADP+ <=> Acetyl-CoA + CO2 + NADPH + H+ (R00706, EC 1.2.1.18). Catalysed by malonate-semialdehyde dehydrogenase (acetylating) / methylmalonate-semialdehyde dehydrogenase: 130806353.

Reaction sequence 102 (genes listed for only part of it):
1. Xanthine <=> Urate. Reaction R02103 (130828765, 130828882), as in step 7 of reaction sequence 99. Alternatively: Reaction R02107 (130828765, 130828882), as in step 7 of reaction sequence 99.
2. Urate <=> 5-Hydroxyisourate. Urate + Oxygen + H2O <=> 5-Hydroxyisourate + Hydrogen peroxide (R02106, EC 1.7.3.3). Catalysed by urate oxidase: 130828809.
3. 5-Hydroxyisourate <=> 5-Hydroxy-2-oxo-4-ureido-2,5-dihydro-1H-imidazole-5-carboxylate. 5-Hydroxyisourate + H2O <=> 5-Hydroxy-2-oxo-4-ureido-2,5-dihydro-1H-imidazole-5-carboxylate (R06601, EC 3.5.2.17). Catalysed by 5-hydroxyisourate hydrolase / 2-oxo-4-hydroxy-4-carboxy-5-ureidoimidazoline decarboxylase: 130796714.
4. 5-Hydroxy-2-oxo-4-ureido-2,5-dihydro-1H-imidazole-5-carboxylate <=> (S)-Allantoin. 5-Hydroxy-2-oxo-4-ureido-2,5-dihydro-1H-imidazole-5-carboxylate <=> (S)-Allantoin + CO2 (R06604, EC 4.1.1.97). Catalysed by 5-hydroxyisourate hydrolase / 2-oxo-4-hydroxy-4-carboxy-5-ureidoimidazoline decarboxylase: 130796714.
5. (S)-Allantoin <=> Allantoate. (S)-Allantoin + H2O <=> Allantoate (R02425, EC 3.5.2.5). Catalysed by allantoinase: 130815901.
6. Allantoate <=> Urea. Reaction R02422. No gene is listed for this step.

Reaction sequence 103 (genes listed for only part of it):
1. Ammonia <=> L-Glutamine. ATP + L-Glutamate + Ammonia <=> ADP + Orthophosphate + L-Glutamine (R00253, EC 6.3.1.2). Catalysed by glutamine synthetase: 130801806, 130805044, 130825243, 130825244.
2. L-Glutamine <=> Carbamoyl phosphate. 2 ATP + L-Glutamine + HCO3- + H2O <=> 2 ADP + Orthophosphate + L-Glutamate + Carbamoyl phosphate (R00575, EC 6.3.5.5). Catalysed by carbamoyl-phosphate synthase large subunit: 130810359; carbamoyl-phosphate synthase small subunit: 130827124.
3. Carbamoyl phosphate <=> L-Citrulline. Reaction R01398 (130823972), as in step 1 of reaction sequence 79.
4. L-Citrulline <=> N-(L-Arginino)succinate. Reaction R01954 (130809208), as in step 2 of reaction sequence 79.
5. N-(L-Arginino)succinate <=> L-Arginine. Reaction R01086 (130828930, 130828933, 130828940), as in step 3 of reaction sequence 79.
6. L-Arginine <=> CO2 + Ammonia. Reaction R13308. No gene is listed for this step.

Reaction sequence 104 (genes listed for only part of it):
1. D-Glucose 1-phosphate <=> UDP-glucose. Reaction R00289 (130817477, 130818202, 130803081), as in step 1 of reaction sequence 49.
2. UDP-glucose <=> UDP-glucuronate. Reaction R00286 (130800783, 130801739, 130801848, 130801849, 130809343, 130821036), as in step 1 of reaction sequence 80.
3. UDP-glucuronate <=> beta-D-Glucuronoside. Reaction R01383. No gene is listed for this step.
4. beta-D-Glucuronoside <=> D-Glucuronate. Reaction R01478. No gene is listed for this step.
5. D-Glucuronate <=> L-Gulonate. L-Gulonate + NADP+ <=> D-Glucuronate + NADPH + H+ (R01481, EC 1.1.1.2). Catalysed by alcohol dehydrogenase (NADP+): 130805263.
6. L-Gulonate <=> L-Gulono-1,4-lactone. Reaction R02933. No gene is listed for this step.
7. L-Gulono-1,4-lactone => Ascorbate. L-Gulono-1,4-lactone + Oxygen <=> L-xylo-Hexulonolactone + Hydrogen peroxide (R03184, EC 1.1.3.8). Catalysed by L-gulonolactone oxidase: 130810541. Then: Ascorbate <=> L-xylo-Hexulonolactone (R00647). Non-enzymatic. Alternatively: L-Gulono-1,4-lactone + Oxygen <=> Ascorbate + Hydrogen peroxide (R10053, EC 1.1.3.8). Catalysed by L-gulonolactone oxidase: 130810541.

Reaction sequence 105 (genes listed for only part of it):
1. L-Valine <=> 3-Methyl-2-oxobutanoic acid. Reaction R01214 (130798111, 130807370, 130810563, 130814812), as in step 5 of reaction sequence 11.
2. 3-Methyl-2-oxobutanoic acid <=> 2-Dehydropantoate. 5,10-Methylenetetrahydrofolate + 3-Methyl-2-oxobutanoic acid + H2O <=> Tetrahydrofolate + 2-Dehydropantoate (R01226, EC 2.1.2.11). Catalysed by 3-methyl-2-oxobutanoate hydroxymethyltransferase: 130811367.
3. 2-Dehydropantoate <=> (R)-Pantoate. Reaction R02472. No gene is listed for this step.
4. New starting compound: L-Aspartate <=> beta-Alanine. L-Aspartate <=> beta-Alanine + CO2 (R00489, EC 4.1.1.15). Catalysed by glutamate decarboxylase: 130799269, 130801267, 130805050, 130820555, 130823126, 130823128, 130824387.
5. (R)-Pantoate + beta-Alanine <=> Pantothenate. ATP + (R)-Pantoate + beta-Alanine <=> AMP + Diphosphate + Pantothenate (R02473, EC 6.3.2.1). Catalysed by pantoate--beta-alanine ligase: 130813146.

Reaction sequence 106 (genes listed for only part of it):
1. Pantothenate <=> D-4'-Phosphopantothenate. Reaction R03018. No gene is listed for this step.

The pathway described above: Metabolic pathways - Amaranthus tricolor (tampala)
KEGG pathway atri01100
